One subsystem of Path2Models BMID000000141311, a genome-scale metabolic model of Treponema pallidum subsp. pallidum (strain SS14): 1 reaction and 1 gene.
The model assigns no subsystems; reactions are grouped by the KEGG pathway of their KEGG reaction, so a group may be only a fragment of its pathway. Arrows are two-way because the pipeline did not curate directions.

1. sedoheptulose-7-phosphate:D-glyceraldehyde-3-phosphate glycolaldehydetransferase, EC 2.2.1.-, 2.2.1.1
   sedoheptulose 7-phosphate(2-) + 1-deoxy-1-imino-D-erythrose 4-phosphate <=> 3-amino-3-deoxy-D-fructose 6-phosphate + D-ribose 5-phosphate  (intracellular)
   Genes: TPASS_0560

Subsystem: Biosynthesis of ansamycins